Oxidative phosphorylation - Cutibacterium acnes subsp. defendens ATCC 11828
KEGG pathway pad00190
Organism: Cutibacterium acnes subsp. defendens ATCC 11828 (Prokaryotes > Bacteria > Actinomycetota > Cutibacterium)
Genes are placed on KEGG's reference pathway by orthology. The organism may not use every step.
Only part of this genome's gene assignments is listed here.
Class: Metabolism > Energy metabolism

Reactions
- Succinate + Quinone => Fumarate + Hydroquinone. Quinone + Succinate <=> Hydroquinone + Fumarate (R02164, EC 1.3.5.1). Catalysed by succinate dehydrogenase flavoprotein subunit: sdhA (TIIST44_00165), sdhA (TIIST44_09885); succinate dehydrogenase iron-sulfur subunit: TIIST44_00160, TIIST44_09880; succinate dehydrogenase cytochrome b subunit: TIIST44_00170, TIIST44_09890.
- Ubiquinone + NADH + H+ => Ubiquinol + NAD+. Ubiquinone + NADH + H+ + 4 H+ <=> Ubiquinol + NAD+ + 4 H+ (R11945, EC 7.1.1.2). Catalysed by NADH-quinone oxidoreductase subunit A: TIIST44_02460; NADH-quinone oxidoreductase subunit B: TIIST44_02300, TIIST44_02455; NADH-quinone oxidoreductase subunit C: TIIST44_02295, TIIST44_02450; NADH-quinone oxidoreductase subunit D: TIIST44_02445, TIIST44_06075; NADH-quinone oxidoreductase subunit E: TIIST44_02440; NADH-quinone oxidoreductase subunit F: TIIST44_02435; NADH-quinone oxidoreductase subunit G: TIIST44_02430; NADH-quinone oxidoreductase subunit H: TIIST44_02425; NADH-quinone oxidoreductase subunit I: TIIST44_02290, TIIST44_02420; NADH-quinone oxidoreductase subunit J: TIIST44_02415; NADH-quinone oxidoreductase subunit K: TIIST44_02410; NADH-quinone oxidoreductase subunit L: TIIST44_02405; NADH-quinone oxidoreductase subunit M: TIIST44_02400; NADH-quinone oxidoreductase subunit N: TIIST44_02395.

Other genes on the map
- TIIST44_05530: cytochrome D ubiquinol oxidase subunit I [K00425; EC 7.1.1.7]
- TIIST44_05525: cytochrome d ubiquinol oxidase, subunit II [K00426; EC 7.1.1.7]
- TIIST44_06425: polyphosphate kinase [K00937; EC 2.7.4.1]
- TIIST44_05980: inorganic pyrophosphatase [K01507; EC 3.6.1.1]
- TIIST44_08385: ATP synthase F0, A subunit [K02108]
- TIIST44_08390: ATP synthase subunit C [K02110]
- TIIST44_08405: F0F1 ATP synthase subunit alpha [K02111; EC 7.1.2.2, 7.2.2.1]
- TIIST44_08415: F0F1 ATP synthase subunit beta [K02112; EC 7.1.2.2, 7.2.2.1]
- TIIST44_08420: ATP synthase F1, epsilon subunit [K02114]
- TIIST44_00805: membrane protein, putative heme O synthase [K02257; EC 2.5.1.141]
- TIIST44_00795: hypothetical protein [K02259; EC 1.17.99.9]
- TIIST44_11255: putative cytochrome oxidase assembly protein [K02259; EC 1.17.99.9]
- TIIST44_10945: cytochrome c oxidase, subunit I [K02274; EC 7.1.1.9]
- TIIST44_10950: cytochrome c oxidase, subunit II [K02275; EC 7.1.1.9]
- TIIST44_10890: cytochrome c oxidase, subunit III [K02276; EC 7.1.1.9]
- TIIST44_05415: pyridine nucleotide-disulfide oxidoreductase [K03885; EC 1.6.5.9]
- TIIST44_10895: ubiquinol cytochrome C oxidoreductase, cytochrome C1 subunit [K03889; EC 7.1.1.8]
- TIIST44_10900: Tat (twin-arginine translocation) pathway signal sequence [K03890; EC 7.1.1.8]
- TIIST44_10905: cytochrome b subunit [K03891; EC 7.1.1.8]
- TIIST44_08700: polyphosphate kinase 2 [K22468; EC 2.7.4.34]
- TIIST44_10940: hypothetical protein [K27109; EC 7.1.1.9]

Modules complete in this genome
- NADH:quinone oxidoreductase, prokaryotes (M00144)
- Cytochrome bc1 complex respiratory unit (M00151)
- Cytochrome c oxidase, prokaryotes (M00155)
- F-type ATPase, prokaryotes and chloroplasts (M00157)
